Valine, leucine and isoleucine degradation in Bacillus subtilis subsp. subtilis str. 168
Subsystem of cl2-2a_transposed_filled_constrained (YahyaFarooqi/AntiGEM), a genome-scale metabolic model of Bacillus subtilis subsp. subtilis str. 168. It holds 3 reactions and 4 genes.
The model file names no subsystems; reactions are grouped by the subsystem or pathway that their identifiers have in BiGG, VMH, KEGG or MetaCyc, so a group may be only a fragment of its pathway.

1. 2-oxoisovalerate dehydrogenase (acylating; 4-methyl-2-oxopentaoate) (OIVD1r), EC 1.2.1.25
   4-Methyl-2-oxopentanoate + CoA + NAD+ -> CO2 + Isovaleryl-CoA + NADH  (cytosol)
   Genes: bkdAA [BSU24050] and bkdAB [BSU24040] and bkdB [BSU24030] and lpdV [BSU24060]
   Rhea 25179, 25180; KEGG R01651; MetaNetX MNXR102172

2. 2-oxoisovalerate dehydrogenase (acylating; 3-methyl-2-oxobutanoate) (OIVD2), EC 1.2.1.25
   3-Methyl-2-oxobutanoate + CoA + NAD+ -> CO2 + Isobutyryl-CoA + NADH  (cytosol)
   Genes: bkdAA [BSU24050] and bkdAB [BSU24040] and bkdB [BSU24030] and lpdV [BSU24060]
   Rhea 13997, 13999; KEGG R01210; MetaNetX MNXR102173

3. 2-oxoisovalerate dehydrogenase (acylating; 3-methyl-2-oxopentanoate) (OIVD3), EC 1.2.1.25
   (S)-3-Methyl-2-oxopentanoate + CoA + NAD+ -> 2-Methylbutanoyl-CoA + CO2 + NADH  (cytosol)
   Genes: bkdAA [BSU24050] and bkdAB [BSU24040] and bkdB [BSU24030] and lpdV [BSU24060]
   Rhea 30907, 30908; MetaNetX MNXR102174

Genes: bkdAA, bkdAB, bkdB, lpdV